Lactococcus_lactis_subsp._lactis_Il1403_SEED_model (yw595/SEED): genome-scale metabolic model of Lactococcus lactis subsp. lactis Il1403
File iAO358_2.xml in the GitHub repository yw595/SEED.

The model has 635 reactions, 620 metabolites and 363 genes. Metabolites by compartment: cytosol 431, extracellular 189.
The model file names no subsystems; reactions are grouped by the subsystem or pathway that their identifiers have in BiGG, VMH, KEGG or MetaCyc, so a group may be only a fragment of its pathway.

Subsystems (reactions, genes):
- Reactions with no subsystem: 112, 74
- Transport: 99, 44
- Exchange and demand reactions: 95, 0
- Purine metabolism: 45, 32
- Pyrimidine metabolism: 40, 25
- Glycolysis / Gluconeogenesis: 14, 19
- Glycine, serine and threonine metabolism: 14, 13
- Pentose phosphate pathway: 14, 12
- Phenylalanine, tyrosine and tryptophan biosynthesis: 13, 14
- Arginine and proline metabolism: 11, 10
- Alanine, aspartate and glutamate metabolism: 10, 11
- Cysteine and methionine metabolism: 9, 7
- Pentose and glucuronate interconversions: 8, 6
- Histidine metabolism: 8, 7
- Terpenoid backbone biosynthesis: 8, 7
- Galactose metabolism: 7, 6
- Amino sugar and nucleotide sugar metabolism: 7, 7
- Nicotinate and nicotinamide metabolism: 7, 3
- Pantothenate and CoA biosynthesis: 6, 8
- Glycerophospholipid metabolism: 6, 7
- Riboflavin metabolism: 6, 4
- Phenylalanine metabolism: 5, 3
- Ubiquinone and other terpenoid-quinone biosynthesis: 5, 4
- Streptomycin biosynthesis: 5, 5
- One carbon pool by folate: 5, 3
- Glycerolipid metabolism: 5, 2
- Folate biosynthesis: 5, 4
- Valine, leucine and isoleucine biosynthesis: 5, 5
- Starch and sucrose metabolism: 4, 4
- Lysine biosynthesis: 4, 2
- Valine, leucine and isoleucine degradation: 3, 1
- Methane metabolism: 3, 3
- Glutathione metabolism: 3, 3
- Pyruvate metabolism: 3, 2
- Thiamine metabolism: 3, 4
- Taurine and hypotaurine metabolism: 2, 3
- L-methionine degradation III: 2, 1
- Tryptophan metabolism: 2, 2
- Peptidoglycan biosynthesis: 2, 1
- Butanoate metabolism: 2, 2
- D-Alanine metabolism: 2, 2
- Citrate cycle (TCA cycle): 2, 1
- Sulfur metabolism: 2, 0
- L-tryptophan degradation VIII (to tryptophol): 1, 1
- L-phenylalanine biosynthesis III (cytosolic, plants): 1, 1
- S-methyl-5-thio-alpha-D-ribose 1-phosphate degradation II: 1, 1
- L-lysine biosynthesis I: 1, 1
- Fatty acid biosynthesis: 1, 1
- Fatty Acid Degradation: 1, 1
- Carbon fixation pathways in prokaryotes: 1, 1
- glycerol degradation I: 1, 2
- Synthesis and degradation of ketone bodies: 1, 1
- superpathway of branched chain amino acid biosynthesis: 1, 1
- lactose and galactose degradation I: 1, 1
- C4 photosynthetic carbon assimilation cycle, NADP-ME type: 1, 1
- L-malate degradation I: 1, 1
- D-Glutamine and D-glutamate metabolism: 1, 1
- Benzoate degradation: 1, 1
- Fructose and mannose metabolism: 1, 1
- superoxide radicals degradation: 1, 1
- Carbon fixation in photosynthetic organisms: 1, 1
- sulfur oxidation IV (intracellular sulfur): 1, 1
- pentose phosphate pathway (oxidative branch) I: 1, 1
- 1,3-propanediol biosynthesis (engineered): 1, 0
- superpathway of cytosolic glycolysis (plants), pyruvate dehydrogenase and TCA cycle: 1, 0

Biomass reaction biomass objective function: 18.15 ATP + 0.074 DNA + 0.329 RNA + 4.201 PROT + 0.032 LIP + 0.015 LTA + 0.119 PG + 0.064 POLYS <=> 18.15 ADP + 18.15 Phosphate + Biomass